Generic genome-scale metabolic model of Homo sapiens (QuantitativeBiology/ai-hackathon-humangem): Prostaglandin biosynthesis
Organism: Homo sapiens
67 reactions and 48 genes.

1. Arachidonate:oxygen oxidoreductase, EC 1.14.99.1
   arachidonate + 2 O2 => prostaglandin G2  (endoplasmic reticulum)
   Genes: PTGS2 or PTGS1
   Evidence: PMID 4521806, 4776443
   Rhea 42597, 42596; KEGG R01590; MetaNetX MNXR147374

2. prostaglandin-endoperoxide synthase (prostaglandin G2), EC 1.14.99.1
   H+ + NADPH + prostaglandin G2 => H2O + NADP+ + prostaglandin H2  (endoplasmic reticulum)
   Genes: PTGS2 or PTGS1
   Evidence: PMID 4514999
   MetaNetX MNXR158406

3. prostaglandin I2 synthase (prostaglandin H2), EC 5.3.99.4
   prostaglandin H2 => prostaglandin I2  (endoplasmic reticulum)
   Genes: PTGIS
   Evidence: PMID 15115769
   Rhea 23581, 23580; KEGG R02267; MetaNetX MNXR102537

4. prostaglandin I2 hydrolysis
   H2O + prostaglandin I2 => 6-oxo-prostaglandin F1alpha  (endoplasmic reticulum)
   Evidence: PMID 10534257
   KEGG R03521; MetaNetX MNXR188794

5. thromboxane A synthase (prostaglandin H2), EC 5.3.99.5
   prostaglandin H2 => thromboxane A2  (endoplasmic reticulum)
   Genes: TBXAS1
   Evidence: PMID 7925341, 11465543
   Rhea 17138, 17137; KEGG R02268; MetaNetX MNXR104981

6. thromboxane A2 hydrolysis
   H2O + thromboxane A2 => thromboxane B2  (endoplasmic reticulum)
   KEGG R03878; MetaNetX MNXR104982

7. NAD Dependent 11-Hydroxythromboxane B2 Dehydrogenase
   11-dehydro-thromboxane B2 + H+ + NADH <=> NAD+ + thromboxane B2  (cytosol)
   Rhea 52315, 52312; KEGG R05060; MetaNetX MNXR109296

8. prostaglandin I2 hydrolysis
   H2O + prostaglandin I2 => 6-oxo-prostaglandin F1alpha  (cytosol)
   KEGG R03521; MetaNetX MNXR188794

9. 6-oxo-prostaglandin E1 reduction
   6-oxo-prostaglandin E1 + H+ + NADH <=> 6-oxo-prostaglandin F1alpha + NAD+  (cytosol)
   MetaNetX MNXR205271

10. 6-oxo-prostaglandin F1alpha reduction
   6-oxo-prostaglandin F1alpha + 2 H+ + 2 NADH <=> H2O + 2 NAD+ + prostaglandin F1alpha  (cytosol)

11. scavenger receptor class F (prostaglandin A2), EC 4.2.1.-
   H2O + prostaglandin A2 <=> prostaglandin E2  (cytosol)
   Genes: SCARF2
   Evidence: PMID 10200320, 234423
   Rhea 50539, 50536; KEGG R02583; MetaNetX MNXR103605

12. prostaglandin B2 hydrolysis
   H2O + prostaglandin B2 <=> prostaglandin E2  (cytosol)
   Evidence: PMID 11447235
   MetaNetX MNXR103603

13. prostaglandin-PGE2-glyceryl ester hydrolysis, EC 3.1.-.-
   H2O + prostaglandin-PGE2-glyceryl ester <=> glycerol + H+ + prostaglandin E2  (cytosol)
   Evidence: PMID 11447235

14. prostaglandin-PGE2-1-glyceryl ester hydrolysis, EC 3.1.-.-
   H2O + prostaglandin-PGE2-1-glyceryl ester <=> glycerol + H+ + prostaglandin E2  (cytosol)
   Evidence: PMID 11447235
   MetaNetX MNXR103601

15. prostaglandin-PGE2-3-glyceryl ester hydrolysis, EC 3.1.-.-
   H2O + prostaglandin-PGE2-3-glyceryl ester <=> glycerol + H+ + prostaglandin E2  (cytosol)
   Evidence: PMID 11447235
   MetaNetX MNXR103602

16. fatty acid amide hydrolase (2-arachidonoylglycerol), EC 3.5.1.99
   2-arachidonoylglycerol + H2O <=> arachidonate + glycerol + H+  (cytosol)
   Genes: FAAH
   Evidence: PMID 12023533, 11585048
   Rhea 26132; MetaNetX MNXR103699

17. fatty acylamide amidohydrolase, EC 3.5.1.99
   arachidonate + ethanolamine => anandamide + H2O  (cytosol)
   Genes: FAAH
   Evidence: PMID 11585048, 12023533, 12060782, 11585048
   Rhea 26136; KEGG R09536; MetaNetX MNXR146276

18. prostaglandin A2 to prostaglandin C2 conversion, EC 5.3.-.-
   prostaglandin A2 <=> prostaglandin C2  (cytosol)
   Evidence: PMID 234423
   Rhea 50543, 50540; KEGG R05056; MetaNetX MNXR103969

19. prostaglandin-A1 Delta-isomerase (prostaglandin B2), EC 5.3.3.9
   prostaglandin B2 <=> prostaglandin C2  (cytosol)
   Evidence: PMID 234423
   Rhea 50547, 50544; KEGG R05057; MetaNetX MNXR103970

20. 15-keto-prostaglandin F2alpha reduction
   15-keto-prostaglandin F2alpha + H+ + NADH <=> NAD+ + prostaglandin F2alpha  (cytosol)
   Genes: HPGD
   KEGG R02683; MetaNetX MNXR189137

21. prostaglandin-F synthase (prostaglandin F2alpha), EC 1.1.1.188
   NAD+ + prostaglandin F2alpha => H+ + NADH + prostaglandin H2  (cytosol)
   KEGG R02264; MetaNetX MNXR158408

22. prostaglandin E synthase (prostaglandin H2), EC 5.3.99.3
   prostaglandin H2 => prostaglandin E2  (cytosol)
   Genes: PTGES3 or PTGES2 or PTGES
   Evidence: PMID 10922363
   Rhea 12894, 12893; KEGG R02265; MetaNetX MNXR145967

23. prostaglandin-D synthase (prostaglandin H2), EC 5.3.99.2
   prostaglandin H2 => prostaglandin D2  (cytosol)
   Genes: PTGDS or HPGDS
   Rhea 10601, 10600; KEGG R02266; MetaNetX MNXR145966

24. aldo-keto reductase (prostaglandin D2), EC 1.1.1.188
   H+ + NADPH + prostaglandin D2 <=> NADP+ + prostaglandin F2alpha  (cytosol)
   Genes: AKR1C3
   Rhea 10143, 10140; KEGG R02684; MetaNetX MNXR189139

25. aldo-keto reductase (prostaglandin F2alpha), EC 1.1.1.188
   NADP+ + prostaglandin F2alpha => H+ + NADPH + prostaglandin H2  (cytosol)
   Genes: AKR1C3
   Evidence: PMID 12543809, 7948008
   Rhea 45313, 45312; KEGG R02264; MetaNetX MNXR124297

26. thromboxane A synthase (12(S)-HHT), EC 5.3.99.5
   12(S)-HHT + H+ + malonic-dialdehyde <=> prostaglandin H2  (cytosol)
   Genes: TBXAS1
   Evidence: PMID 6812567, 6440597, 11097184, 6440597

27. carbonyl reductase (NADPH) (prostaglandin F2alpha), EC 1.1.1.184, 1.1.1.189
   NADP+ + prostaglandin F2alpha => H+ + NADPH + prostaglandin E2  (cytosol)
   Genes: DHRS4 or CBR1 or CBR3 or AKR1C3
   Rhea 24509, 24508; KEGG R02581; MetaNetX MNXR190770

28. prostaglandin D2 dehydration (prostaglandin J2)
   prostaglandin D2 => H2O + prostaglandin J2  (cytosol)
   Evidence: PMID 6578214, 11786541
   Rhea 50557, 50556; KEGG R02801; MetaNetX MNXR188772

29. prostaglandin-F synthase (GSH), EC 1.1.1.188, 2.5.1.18
   GSH + prostaglandin J2 <=> S-(PGJ2)-glutathione  (cytosol)
   Genes: MGST1 or GSTO2 or GSTP1 or MGST2 or GSTZ1 or GSTT2B or GSTM1 or GSTM5 or GSTM3 or MGST3 or PTGES or GSTO1 or HPGDS or GSTM4 or GSTA4 or GSTA3 or GSTA5 or AKR1C3 or GSTK1 or GSTM2 or GSTA1 or GSTA2
   Evidence: PMID 9755286, 9755286
   MetaNetX MNXR103951

30. delta-12-prostaglandin J2 to prostaglandin J2 conversion
   delta-12-prostaglandin J2 <=> prostaglandin J2  (cytosol)
   KEGG R05058; MetaNetX MNXR195558

31. 15-deoxy-prostaglandin J2 hydrolysis
   15-deoxy-prostaglandin J2 + H2O <=> prostaglandin J2  (cytosol)
   Evidence: PMID 10200320, 8521498, 11786541
   MetaNetX MNXR103607

32. prostaglandin D2 dehydration (15-deoxy-delta-12,14-PGD2)
   prostaglandin D2 => 15-deoxy-delta-12,14-PGD2 + H2O  (cytosol)
   Evidence: PMID 8521498, 11786541, 34620168
   MetaNetX MNXR103895

33. 15-dehydro-prostaglandin D2 reduction
   15-dehydro-prostaglandin D2 + H+ + NADPH <=> NADP+ + prostaglandin D2  (cytosol)
   Rhea 20744; KEGG R02800; MetaNetX MNXR107732

34. 9-deoxy-delta12-PGD2 hydrolysis
   9-deoxy-delta12-PGD2 + H2O <=> 2 H+ + prostaglandin D2  (cytosol)
   Evidence: PMID 9755286
   MetaNetX MNXR103953

35. prostaglandin D2 dehydration (prostaglandin J2)
   prostaglandin D2 => H2O + prostaglandin J2  (endoplasmic reticulum)
   Evidence: PMID 6578214, 11786541
   Rhea 50557, 50556; KEGG R02801; MetaNetX MNXR188772

36. prostaglandin D2 dehydration (delta-12-prostaglandin J2)
   prostaglandin D2 => delta-12-prostaglandin J2 + H2O  (endoplasmic reticulum)
   Evidence: PMID 6578214, 11786541
   MetaNetX MNXR103947

37. 13,14-dihydro-15-keto-PGD2 to 15-dehydro-prostaglandin D2 conversion
   13,14-dihydro-15-keto-PGD2 <=> 15-dehydro-prostaglandin D2 + 2 H+  (cytosol)

38. 15-hydroxyprostaglandin dehydrogenase (15-oxo-prostaglandin E2-glyceryl ester), EC 1.1.1.141
   15-oxo-prostaglandin E2-glyceryl ester + H+ + NADPH <=> NADP+ + prostaglandin-PGE2-glyceryl ester  (cytosol)
   Genes: HPGD

39. prostaglandin-PGB2-glyceryl ester hydrolysis
   H2O + prostaglandin-PGB2-glyceryl ester <=> prostaglandin-PGE2-glyceryl ester  (cytosol)
   Evidence: PMID 11447235
   MetaNetX MNXR103604

40. phosphatidate phosphatase (1-lyso-2-arachidonoyl-phosphatidate), EC 3.1.3.4
   1-lyso-2-arachidonoyl-phosphatidate + H2O <=> 2-arachidonoylglycerol + Pi  (cytosol)
   Genes: PLPP1 or LPIN2 or PLPPR2 or PLPPR4 or PLPPR3 or LPIN3 or LPIN1 or PLPP2 or PLPP5 or PLPP3 or PLPP4
   Evidence: PMID 11641243
   MetaNetX MNXR103600

41. prostaglandin-endoperoxide synthase (2-arachidonoylglycerol), EC 1.14.99.1
   2-arachidonoylglycerol + O2 => 12-hydroperoxyeicosatetraenoate-glyceryl-ester  (cytosol)
   Genes: PTGS2 or PTGS1
   Evidence: PMID 12244105
   MetaNetX MNXR103599

42. 8-peroxy-(5Z,9E,11Z,14Z)... to 5,9-cyclo-6,8-cycloperoxy-12... conversion
   8-peroxy-(5Z,9E,11Z,14Z)-eicosatetraenoate + ascorbate + O2 => 5,9-cyclo-6,8-cycloperoxy-12-hydroperoxy-(10E,14Z)-eicosadienoate + monodehydroascorbate  (cytosol)
   Evidence: PMID 2123555

43. 5,9-cyclo-6,8-cycloperoxy-12... to 5,9-cyclo-6,8,12-trihydroxy... conversion
   5,9-cyclo-6,8-cycloperoxy-12-hydroperoxy-(10E,14Z)-eicosadienoate + 2 ascorbate => 5,9-cyclo-6,8,12-trihydroxy-(10E,14Z)-eicosadienoic acid + 2 dehydroascorbic acid + H2O  (cytosol)
   Evidence: PMID 2123555

44. 9-peroxy-(5Z,7E,11Z,14Z)... to 9,11-cycloperoxy-5-hydroperoxy... conversion
   9-peroxy-(5Z,7E,11Z,14Z)-eicosatetraenoate + ascorbate + O2 => 9,11-cycloperoxy-5-hydroperoxy-(6E,14Z)-eicosadienoate + monodehydroascorbate  (cytosol)
   Evidence: PMID 2123555

45. 9,11-cycloperoxy-5-hydroperoxy... to 5,9,11-trihydroxyprosta... conversion
   9,11-cycloperoxy-5-hydroperoxy-(6E,14Z)-eicosadienoate + 2 ascorbate => 5,9,11-trihydroxyprosta-(6E,14Z)-dien-1-oate + 2 dehydroascorbic acid + H2O  (cytosol)
   Evidence: PMID 2123555

46. 11-peroxy-(5Z,8Z,12E,14Z)... to 9,11-cycloperoxy-15... conversion
   11-peroxy-(5Z,8Z,12E,14Z)-eicosatetraenoate + ascorbate + O2 => 9,11-cycloperoxy-15-hydroperoxy-(5Z,13E)-eicosadienoate + monodehydroascorbate  (cytosol)
   Evidence: PMID 2123555

47. 9,11,15-trihydroxyprosta-(5Z,13E)-dien-1-oate hydrolysis
   9,11,15-trihydroxyprosta-(5Z,13E)-dien-1-oate + H2O <=> 9,11-cycloperoxy-15-hydroperoxy-(5Z,13E)-eicosadienoate + 4 H+  (cytosol)
   Evidence: PMID 2123555

48. 12-peroxy-(5Z,8Z,10E,14Z)... to 11,15-cyclo-12,14-cycloperoxy... conversion
   12-peroxy-(5Z,8Z,10E,14Z)-eicosatetraenoate + ascorbate + O2 => 11,15-cyclo-12,14-cycloperoxy-8-hydroperoxy-(5Z,9E)-eicosadienoate + monodehydroascorbate  (cytosol)
   Evidence: PMID 2123555

49. 11,15-cyclo-12,14-cycloperoxy... to 11,15-cyclo-8,12,14-trihydroxy... conversion
   11,15-cyclo-12,14-cycloperoxy-8-hydroperoxy-(5Z,9E)-eicosadienoate + 4 H+ <=> 11,15-cyclo-8,12,14-trihydroxy-(5Z,9E)-eicosadienoic acid + H2O  (cytosol)
   Evidence: PMID 2123555

50. glutathione transferase (GSH), EC 2.5.1.18
   GSH + prostaglandin A2 <=> S-(PGA2)-glutathione  (cytosol)
   Genes: MGST1 or GSTO2 or GSTP1 or MGST2 or GSTZ1 or GSTT2B or GSTM1 or GSTM5 or GSTM3 or MGST3 or PTGES or GSTO1 or HPGDS or GSTM4 or GSTA4 or GSTA3 or GSTA5 or GSTK1 or GSTM2 or GSTA1 or GSTA2
   Evidence: PMID 9755286
   MetaNetX MNXR103959

51. 15-deoxy-delta-12,14-PGJ2 hydrolysis
   15-deoxy-delta-12,14-PGJ2 + H2O <=> delta-12-prostaglandin J2  (cytosol)
   KEGG R07067; MetaNetX MNXR195560

52. 15-deoxy-prostaglandin J2 hydrolysis
   15-deoxy-prostaglandin J2 + H2O <=> delta-12-prostaglandin J2  (cytosol)
   Evidence: PMID 11786541, 8521498, 11786541, 8521498
   MetaNetX MNXR195560

53. glutathione transferase (delta-12-prostaglandin J2), EC 2.5.1.18
   delta-12-prostaglandin J2 + GSH <=> S-(9-deoxy-delta9,12-PGD2)-glutathione  (cytosol)
   Genes: MGST1 or GSTO2 or GSTP1 or MGST2 or GSTZ1 or GSTT2B or GSTM1 or GSTM5 or GSTM3 or MGST3 or PTGES or GSTO1 or HPGDS or GSTM4 or GSTA4 or GSTA3 or GSTA5 or GSTK1 or GSTM2 or GSTA1 or GSTA2
   Evidence: PMID 9755286
   MetaNetX MNXR103952

54. aldo-keto reductase (S-(9-deoxy-delta9,12-PGD2)-glutathione), EC 1.1.1.188
   H+ + NADPH + S-(9-deoxy-delta9,12-PGD2)-glutathione <=> NADP+ + S-(11-OH-9-deoxy-delta9,12-PGD2)-glutathione  (cytosol)
   Genes: AKR1C3
   Evidence: PMID 9755286
   MetaNetX MNXR103954

55. glutathione transferase (9-deoxy-delta12-PGD2), EC 2.5.1.18
   9-deoxy-delta12-PGD2 + GSH <=> S-(9-deoxy-delta12-PGD2)-glutathione  (cytosol)
   Genes: MGST1 or GSTO2 or GSTP1 or MGST2 or GSTZ1 or GSTT2B or GSTM1 or GSTM5 or GSTM3 or MGST3 or PTGES or GSTO1 or HPGDS or GSTM4 or GSTA4 or GSTA3 or GSTA5 or GSTK1 or GSTM2 or GSTA1 or GSTA2
   Evidence: PMID 9755286
   MetaNetX MNXR103950

56. aldo-keto reductase (S-(9-deoxy-delta12-PGD2)-glutathione), EC 1.1.1.188
   H+ + NADPH + S-(9-deoxy-delta12-PGD2)-glutathione <=> NADP+ + S-(11-hydroxy-9-deoxy-delta12-PGD2)-glutathione  (cytosol)
   Genes: AKR1C3
   Evidence: PMID 9755286
   MetaNetX MNXR103955

57. arachidonate 15-lipoxygenase (dihomo-gamma-linolenate), EC 1.13.11.33
   dihomo-gamma-linolenate + O2 => 15-HpETrE  (cytosol)
   Genes: ALOX15 or ALOX15B
   MetaNetX MNXR198399

58. 15(S)-HETrE hydrolysis
   15(S)-HETrE + H2O <=> 15-HpETrE + 2 H+  (cytosol)
   Evidence: PMID 10617998, 1329675
   MetaNetX MNXR103972

59. prostaglandin-endoperoxide synthase (dihomo-gamma-linolenate), EC 1.14.99.1
   dihomo-gamma-linolenate + 2 O2 => prostaglandin G1  (cytosol)
   Genes: PTGS2 or PTGS1
   Evidence: PMID 9115911, 9732298

60. prostaglandin-endoperoxide synthase (prostaglandin G1), EC 1.14.99.1
   H+ + NADPH + prostaglandin G1 => H2O + NADP+ + prostaglandin H1  (cytosol)
   Genes: PTGS2 or PTGS1

61. prostaglandin-E synthase (prostaglandin E1), EC 5.3.99.3
   prostaglandin E1 <=> prostaglandin H1  (cytosol)
   Genes: PTGES3 or PTGES2 or PTGES
   Evidence: PMID 9732298, 9115911
   Rhea 50439, 50436; MetaNetX MNXR103985

62. prostaglandin-endoperoxide synthase (dihomo-gamma-linolenate), EC 1.14.99.1
   dihomo-gamma-linolenate + 2 O2 => prostaglandin G1  (endoplasmic reticulum)
   Genes: PTGS2 or PTGS1
   Evidence: PMID 9115911, 9732298

63. prostaglandin-endoperoxide synthase (prostaglandin G1), EC 1.14.99.1
   H+ + NADPH + prostaglandin G1 => H2O + NADP+ + prostaglandin H1  (endoplasmic reticulum)
   Genes: PTGS2 or PTGS1

64. scavenger receptor class F (prostaglandin A1), EC 4.2.1.-
   H2O + prostaglandin A1 <=> prostaglandin E1  (cytosol)
   Genes: SCARF2
   Evidence: PMID 234423
   Rhea 50551, 50548; MetaNetX MNXR103971

65. glutathione transferase (GSH), EC 2.5.1.18
   GSH + prostaglandin A1 <=> S-(PGA1)-glutathione  (cytosol)
   Genes: MGST1 or GSTO2 or GSTP1 or MGST2 or GSTZ1 or GSTT2B or GSTM1 or GSTM5 or GSTM3 or MGST3 or PTGES or GSTO1 or HPGDS or GSTM4 or GSTA4 or GSTA3 or GSTA5 or GSTK1 or GSTM2 or GSTA1 or GSTA2
   Evidence: PMID 9755286
   MetaNetX MNXR103961

66. prostaglandin-A1 Delta-isomerase (prostaglandin A1), EC 5.3.3.9
   prostaglandin A1 <=> prostaglandin C1  (cytosol)
   Evidence: PMID 234423
   Rhea 10463, 10460; KEGG R04565; MetaNetX MNXR192033

67. prostaglandin-A1 Delta-isomerase (prostaglandin B1), EC 5.3.3.9
   prostaglandin B1 <=> prostaglandin C1  (cytosol)
   Evidence: PMID 234423
   Rhea 50555, 50552; MetaNetX MNXR103968

Genes: PTGS2, PTGS1, PTGIS, PTGES3, PTGES2, PTGES, TBXAS1, SCARF2, AKR1C3, DHRS4, CBR1, CBR3, HPGD, PTGDS, HPGDS, FAAH, PLPP1, LPIN2, PLPPR2, PLPPR4, PLPPR3, LPIN3, LPIN1, PLPP2, PLPP5, PLPP3, PLPP4, MGST1, GSTO2, GSTP1, MGST2, GSTZ1, GSTT2B, GSTM1, GSTM5, GSTM3, MGST3, GSTO1, GSTM4, GSTA4, GSTA3, GSTA5, GSTK1, GSTM2, GSTA1, GSTA2, ALOX15, ALOX15B